iIS312_Trypomastigote_20260219_7027 (ranaabarghout/kinGEMs): Aminosugars metabolism
Organism: an organism or community that the file does not name
3 reactions and 3 genes.
The model file names no subsystems; reactions are grouped by the subsystem or pathway that their identifiers have in BiGG, VMH, KEGG or MetaCyc, so a group may be only a fragment of its pathway.

1. Glucosamine-6-phosphate deaminase; glycosomal
   D-Glucosamine 6-phosphate + H2O → D-Fructose 6-phosphate + Ammonium  (peroxisome/glyoxysome)
   Genes: TCDM_02681 Closed in the default model.

2. N acetylglucosamine 6 phosphate synthase, EC 2.3.1.4
   Acetyl-CoA + D-Glucosamine 6-phosphate → N-Acetyl-D-glucosamine 6-phosphate + CoA + H+  (cytosol)
   Genes: TCDM_14202

3. Phosphoacetylglucosamine mutase, EC 5.4.2.3
   N-Acetyl-D-glucosamine 6-phosphate → N-Acetyl-D-glucosamine 1-phosphate  (cytosol)
   Genes: TCDM_01746